Cardiolipin Biosynthesis CL(13:0/i-16:0/a-17:0/a-17:0) (SMP0272525)

Organism: Mus musculus
Category: Metabolite Pathway / Metabolic

Description
Cardiolipin (CL) is an important component of the inner mitochondrial membrane where it constitutes about 20% of the total lipid composition. It is essential for the optimal function of numerous enzymes that are involved in mitochondrial energy metabolism (Wikipedia). Cardiolipin biosynthesis occurs mainly in the mitochondria, but there also exists an alternative synthesis route for CDP-diacylglycerol that takes place in the endoplasmic reticulum. This second route may supplement this pathway. All membrane-localized enzymes are coloured dark green in the image. First, dihydroxyacetone phosphate (or glycerone phosphate) from glycolysis is used by the cytosolic enzyme glycerol-3-phosphate dehydrogenase [NAD(+)] to synthesize sn-glycerol 3-phosphate. Second, the mitochondrial outer membrane enzyme glycerol-3-phosphate acyltransferase esterifies an acyl-group to the sn-1 position of sn-glycerol 3-phosphate to form 1-acyl-sn-glycerol 3-phosphate (lysophosphatidic acid or LPA). Third, the enzyme 1-acyl-sn-glycerol-3-phosphate acyltransferase converts LPA into phosphatidic acid (PA or 1,2-diacyl-sn-glycerol 3-phosphate) by esterifying an acyl-group to the sn-2 position of the glycerol backbone. PA is then transferred to the inner mitochondrial membrane to continue cardiolipin synthesis. Fourth, magnesium-dependent phosphatidate cytidylyltransferase catalyzes the conversion of PA into CDP-diacylglycerol. Fifth, CDP-diacylglycerol--glycerol-3-phosphate 3-phosphatidyltransferase synthesizes phosphatidylglycerophosphate (PGP). Sixth, phosphatidylglycerophosphatase and protein-tyrosine phosphatase dephosphorylates PGP to form phosphatidylglycerol (PG). Last, cardiolipin synthase catalyzes the synthesis of cardiolipin by transferring a phosphatidyl group from a second CDP-diacylglycerol to PG. It requires a divalent metal cation cofactor.

References
PMID 3027100, PMID 3755721, PMID 3015943, PMID 1721057, PMID 16682971, PMID 16141072